De Novo Triacylglycerol Biosynthesis TG(a-21:0/i-24:0/14:0) (SMP0038709, PW039613)

Organism: Homo sapiens
Category: Metabolic

Summary:
A triglyceride (TG, triacylglycerol, TAG, or triacylglyceride) is an ester derived from glycerol and three fatty acids. Triglycerides are the main constituents of body fat in humans and other animals, as well as vegetable fat. They are also present in the blood to enable the bidirectional transference of adipose fat and blood glucose from the liver, and are a major component of human skin oils. (Wikipedia) De novo biosynthesis of triglycerides is also known as the phosphatidic acid pathway, and it is mainly associated with the liver and adipose tissue. All membrane-localized enzymes are coloured dark green in the image. First, dihydroxyacetone phosphate (or glycerone phosphate) from glycolysis is used by the cytosolic enzyme glycerol-3-phosphate dehydrogenase [NAD(+)] to synthesize sn-glycerol 3-phosphate. Second, the mitochondrial outer membrane enzyme glycerol-3-phosphate acyltransferase esterifies an acyl-group to the sn-1 position of sn-glycerol 3-phosphate to form 1-acyl-sn-glycerol 3-phosphate (lysophosphatidic acid or LPA). The next three steps are localized to the endoplasmic reticulum membrane. The enzyme 1-acyl-sn-glycerol-3-phosphate acyltransferase converts LPA into phosphatidic acid (1,2-diacyl-sn-glycerol 3-phosphate) by esterifying an acyl-group to the sn-2 position of the glycerol backbone. Next, magnesium-dependent phosphatidate phosphatase catalyzes the conversion of phosphatidic acid into diacylglycerol. Last, the enzyme diacylglycerol O-acyltransferase synthesizes triacylglycerol from diacylglycerol and a fatty acyl-CoA.

Steps:
1. NADH + Dihydroxyacetone phosphate + Hydrogen Ion => NAD + Glycerol 3-phosphate; catalyst: Glycerol-3-phosphate dehydrogenase [NAD(+)], cytoplasmic (GPD1)
2. Anteisoheneicosanoyl-CoA + Glycerol 3-phosphate => Coenzyme A + LPA(a-21:0/0:0); catalyst: Glycerol-3-phosphate acyltransferase 1, mitochondrial (GPAM)
3. Isotetracosanoyl-CoA + LPA(a-21:0/0:0) => Coenzyme A + PA(a-21:0/i-24:0); catalyst: 1-acyl-sn-glycerol-3-phosphate acyltransferase alpha (AGPAT1)
4. Water + PA(a-21:0/i-24:0) => DG(a-21:0/i-24:0/0:0) + Phosphate; catalyst: Phosphatidate phosphatase LPIN1 (LPIN1)
5. DG(a-21:0/i-24:0/0:0) + Tetradecanoyl-CoA => Coenzyme A + TG(a-21:0/i-24:0/14:0); catalyst: Diacylglycerol O-acyltransferase 1 (DGAT1)

Linked pathways:
Glycolysis via Dihydroxyacetone phosphate

Proteins:
Glycerol-3-phosphate acyltransferase 1, mitochondrial (GPAM, Q9HCL2); Glycerol-3-phosphate dehydrogenase [NAD(+)], cytoplasmic (GPD1, P21695); 1-acyl-sn-glycerol-3-phosphate acyltransferase alpha (AGPAT1, Q99943); Diacylglycerol O-acyltransferase 1 (DGAT1, O75907); Phosphatidate phosphatase LPIN1 (LPIN1, Q14693)

Metabolites:
Anteisoheneicosanoyl-CoA; Coenzyme A; DG(a-21:0/i-24:0/0:0); Dihydroxyacetone phosphate; Glycerol 3-phosphate; Hydrogen Ion; Isotetracosanoyl-CoA; LPA(a-21:0/0:0); NAD; NADH; PA(a-21:0/i-24:0); Phosphate; TG(a-21:0/i-24:0/14:0); Tetradecanoyl-CoA; Water

References:
PMID 18238778, PMID 21873652, PMID 16214399, PMID 8944226, PMID 24549054, PMID 7772607, PMID 14702039, PMID 17974005